Steroid hormone biosynthesis in Ilumatobacter coccineum YM16-304
Subsystem of Path2Models BMID000000142181, a genome-scale metabolic model of Ilumatobacter coccineum YM16-304. It holds 1 reaction and 1 gene.
The model assigns no subsystems; reactions are grouped by the KEGG pathway of their KEGG reaction, so a group may be only a fragment of its pathway. Arrows are two-way because the pipeline did not curate directions.

1. Pregnanediol:NAD+ oxidoreductase, EC 1.1.1.53
   H(+) + NADH(2-) + 3beta-hydroxy-5beta-pregnan-20-one ⇌ Pregnanediol + NAD(+)  (intracellular)
   Genes: YM304_13460